Pyrimidine metabolism - Corynebacterium diphtheriae HC02
KEGG pathway cde00240
Organism: Corynebacterium diphtheriae HC02 (Prokaryotes > Bacteria > Actinomycetota > Corynebacterium)
The steps and any description are KEGG's general ones. This genome's genes are matched to them by orthology.
Class: Metabolism > Nucleotide metabolism

## Pyrimidine deoxyribonucleotide biosynthesis, UDP => dTTP (module M00938, complete in this genome)
Step 1: UDP => dUDP. dUDP + Thioredoxin disulfide + H2O <=> Thioredoxin + UDP (R02018, EC 1.17.4.1). Catalysed by ribonucleoside-diphosphate reductase alpha chain: nrdE (CDHC02_1772); ribonucleoside-diphosphate reductase beta chain: nrdF1 (CDHC02_1770), nrdF2 (CDHC02_1825).
Step 2: dUDP <=> dUTP. ATP + dUDP <=> ADP + dUTP (R02331, EC 2.7.4.6). Catalysed by nucleoside-diphosphate kinase: ndk (CDHC02_1701).
Step 3: dUTP => dUMP. dUTP + H2O <=> dUMP + Diphosphate (R02100, EC 3.6.1.23). Catalysed by dUTP diphosphatase: dut2 (CDHC02_1301).
Step 4: dUMP => dTMP. dUMP + 5,10-Methylenetetrahydrofolate <=> Dihydrofolate + dTMP (R02101, EC 2.1.1.45). Catalysed by thymidylate synthase: thyA (CDHC02_0739). Alternatively: 5,10-Methylenetetrahydrofolate + dUMP + NADPH + H+ <=> Tetrahydrofolate + dTMP + NADP+ (R06613, EC 2.1.1.148). Catalysed by thymidylate synthase (FAD): thyX2 (CDHC02_1363).
Step 5: dTMP => dTDP. ATP + dTMP <=> ADP + dTDP (R02094, EC 2.7.4.9). Catalysed by dTMP kinase: tmk (CDHC02_0637).
Step 6: dTDP <=> dTTP. ATP + dTDP <=> ADP + dTTP (R02093, EC 2.7.4.6). Catalysed by nucleoside-diphosphate kinase: ndk.

## Deoxyribonucleotide biosynthesis, ADP/GDP/CDP/UDP => dATP/dGTP/dCTP/dUTP (module M00053, complete in this genome)
Step 1: ADP => dADP. dADP + Thioredoxin disulfide + H2O <=> Thioredoxin + ADP (R02017, EC 1.17.4.1). Catalysed by ribonucleoside-diphosphate reductase alpha chain: nrdE; ribonucleoside-diphosphate reductase beta chain: nrdF1, nrdF2.
Step 2: dADP => dATP. ATP + dADP <=> ADP + dATP (R01137, EC 2.7.4.6). Catalysed by nucleoside-diphosphate kinase: ndk.
Step 3: New starting compound: GDP => dGDP. dGDP + Thioredoxin disulfide + H2O <=> GDP + Thioredoxin (R02019, EC 1.17.4.1). Catalysed by ribonucleoside-diphosphate reductase alpha chain: nrdE; ribonucleoside-diphosphate reductase beta chain: nrdF1, nrdF2.
Step 4: dGDP => dGTP. ATP + dGDP <=> ADP + dGTP (R01857, EC 2.7.4.6). Catalysed by nucleoside-diphosphate kinase: ndk.
Step 5: New starting compound: CDP => dCDP. dCDP + Thioredoxin disulfide + H2O <=> Thioredoxin + CDP (R02024, EC 1.17.4.1). Catalysed by ribonucleoside-diphosphate reductase alpha chain: nrdE; ribonucleoside-diphosphate reductase beta chain: nrdF1, nrdF2.
Step 6: dCDP <=> dCTP. ATP + dCDP <=> ADP + dCTP (R02326, EC 2.7.4.6). Catalysed by nucleoside-diphosphate kinase: ndk.
Step 7: New starting compound: UDP => dUDP. Reaction R02018 (nrdE, nrdF1, nrdF2), as in step 1 of module M00938.
Step 8: dUDP <=> dUTP. Reaction R02331 (ndk), as in step 2 of module M00938.

## De novo pyrimidine biosynthesis, glutamine (+ PRPP) => UMP (module M00051, partly present)
Step 1: L-Glutamine => Carbamoyl phosphate. 2 ATP + L-Glutamine + HCO3- + H2O <=> 2 ADP + Orthophosphate + L-Glutamate + Carbamoyl phosphate (R00575, EC 6.3.5.5). Catalysed by carbamoyl-phosphate synthase large subunit: carB (CDHC02_1237); carbamoyl-phosphate synthase small subunit: carA (CDHC02_1238).
Step 2: Carbamoyl phosphate => N-Carbamoyl-L-aspartate. Carbamoyl phosphate + L-Aspartate <=> Orthophosphate + N-Carbamoyl-L-aspartate (R01397, EC 2.1.3.2). Catalysed by aspartate carbamoyltransferase catalytic subunit: pyrB (CDHC02_1240).
Step 3: N-Carbamoyl-L-aspartate <=> (S)-Dihydroorotate. (S)-Dihydroorotate + H2O <=> N-Carbamoyl-L-aspartate (R01993, EC 3.5.2.3). Catalysed by dihydroorotase: pyrC (CDHC02_1239).
Step 4: (S)-Dihydroorotate <=> Orotate. (S)-Dihydroorotate + Quinone <=> Orotate + Hydroquinone (R01868, EC 1.3.5.2). Catalysed by dihydroorotate dehydrogenase: pyrD (CDHC02_1172).
Step 5: Orotate + 5-Phospho-alpha-D-ribose 1-diphosphate <=> Orotidine 5'-phosphate. Orotidine 5'-phosphate + Diphosphate <=> Orotate + 5-Phospho-alpha-D-ribose 1-diphosphate (R01870, EC 2.4.2.10). Catalysed by orotate phosphoribosyltransferase: pyrE (CDHC02_1993).
Step 6: Orotidine 5'-phosphate => UMP. Orotidine 5'-phosphate <=> UMP + CO2 (R00965, EC 4.1.1.23). Catalysed by orotidine-5'-phosphate decarboxylase: pyrF (CDHC02_1236).

## Pyrimidine ribonucleotide biosynthesis, UMP => UDP/UTP,CDP/CTP (module M00052, partly present)
Step 1: UMP <=> UDP. ATP + UMP <=> ADP + UDP (R00158, EC 2.7.4.22). Catalysed by uridylate kinase: pyrH (CDHC02_1403).
Step 2: UDP <=> UTP. ATP + UDP <=> ADP + UTP (R00156, EC 2.7.4.6). Catalysed by nucleoside-diphosphate kinase: ndk.
Step 3: UTP => CTP. Reaction R00571 or R00573. No gene is listed for this step.
Step 4: CTP <=> CDP. ATP + CDP <=> ADP + CTP (R00570, EC 2.7.4.6). Catalysed by nucleoside-diphosphate kinase: ndk.

## Further reactions
Uracil => UMP. UMP + Diphosphate <=> Uracil + 5-Phospho-alpha-D-ribose 1-diphosphate (R00966, EC 2.4.2.9). Catalysed by uracil phosphoribosyltransferase: upp (CDHC02_0588); pyrimidine operon attenuation protein / uracil phosphoribosyltransferase: pyrR (CDHC02_1241).
UMP => Uridine. UMP + H2O <=> Uridine + Orthophosphate (R00963, EC 3.1.3.5). Catalysed by 5'-nucleotidase: CDHC02_1563.
Uridine => Uracil. Uridine + H2O <=> Uracil + D-Ribose (R01080, EC 3.2.2.3). Catalysed by inosine/uridine nucleosidase: iunH (CDHC02_1625).
dUMP => dUDP. ATP + dUMP <=> ADP + dUDP (R02098, EC 2.7.4.9). Catalysed by dTMP kinase: tmk.
dUMP => Deoxyuridine. dUMP + H2O <=> Deoxyuridine + Orthophosphate (R02102, EC 3.1.3.5). Catalysed by 5'-nucleotidase: CDHC02_1563.
dTMP => Thymidine. dTMP + H2O <=> Thymidine + Orthophosphate (R01569, EC 3.1.3.5). Catalysed by 5'-nucleotidase: CDHC02_1563.
dTTP => dTMP. dTTP + H2O <=> dTMP + Diphosphate (R11323, EC 3.6.1.-). Catalysed by nucleoside triphosphate pyrophosphatase: maf (CDHC02_0600).
UTP => UMP. UTP + H2O <=> UMP + Diphosphate (R00662, EC 3.6.1.-). Catalysed by nucleoside triphosphate pyrophosphatase: maf.
UTP => dUTP. UTP + Formate <=> dUTP + CO2 + H2O (R11635, EC 1.1.98.6). Catalysed by ribonucleoside-triphosphate reductase (formate): CDHC02_0413.
CTP => CMP. CTP + H2O <=> CMP + Diphosphate (R00515, EC 3.6.1.-). Catalysed by nucleoside triphosphate pyrophosphatase: maf.
CMP => Cytidine. CMP + H2O <=> Cytidine + Orthophosphate (R00511, EC 3.1.3.5). Catalysed by 5'-nucleotidase: CDHC02_1563.
CMP <=> CDP. ATP + CMP <=> ADP + CDP (R00512, EC 2.7.4.25). Catalysed by CMP/dCMP kinase: cmk (CDHC02_1106).
dCMP => Deoxycytidine. dCMP + H2O <=> Deoxycytidine + Orthophosphate (R01664, EC 3.1.3.5). Catalysed by 5'-nucleotidase: CDHC02_1563.
dCMP <=> dCDP. ATP + dCMP <=> ADP + dCDP (R01665, EC 2.7.4.25). Catalysed by CMP/dCMP kinase: cmk.
2'-Deoxy-5-hydroxymethylcytidine-5'-diphosphate => 2'-Deoxy-5-hydroxymethylcytidine-5'-triphosphate. 2'-Deoxy-5-hydroxymethylcytidine-5'-diphosphate + ATP <=> 2'-Deoxy-5-hydroxymethylcytidine-5'-triphosphate + ADP (R00139, EC 2.7.4.6). Catalysed by nucleoside-diphosphate kinase: ndk.
dCTP => dUTP. dCTP + H2O <=> dUTP + Ammonia (R02325, EC 3.5.4.13). Catalysed by dCTP deaminase: dcd (CDHC02_2037).
CTP => dCTP. CTP + Formate <=> dCTP + CO2 + H2O (R11636, EC 1.1.98.6). Catalysed by ribonucleoside-triphosphate reductase (formate): CDHC02_0413.

## Modules complete in this genome
Deoxyribonucleotide biosynthesis, ADP/GDP/CDP/UDP => dATP/dGTP/dCTP/dUTP (M00053)
Pyrimidine deoxyribonucleotide biosynthesis, UDP => dTTP (M00938)
